NAD metabolism in Enterococcus faecalis TX1342
Subsystem of AGORA2 Enterococcus faecalis TX1342, a genome-scale metabolic model of Enterococcus faecalis TX1342, version 2.01. It holds 11 reactions and 9 genes.

- ATP + Nicotinamide adenine dinucleotide => ADP + proton + Nicotinamide adenine dinucleotide phosphate in the cytosol. NAD Kinase (EC 2.7.1.23), encoded by HMPREF9518_RS11880.
- dTTP + Nicotinamide adenine dinucleotide => dTDP + proton + Nicotinamide adenine dinucleotide phosphate in the cytosol. NAD kinase (dTTP) (EC 2.7.1.23), encoded by HMPREF9518_RS11880.
- Hydrogen peroxide + proton + Nicotinamide adenine dinucleotide - reduced => 2 Water + Nicotinamide adenine dinucleotide in the cytosol. NADH peroxidase, encoded by HMPREF9518_RS16530.
- hydrogenphosphate + N-Ribosylnicotinamide <=> proton + Nicotinamide + alpha-D-Ribose 1-phosphate in the cytosol. Purine-Nucleoside Phosphorylase (EC 2.4.2.-, 2.4.2.1), encoded by (HMPREF9518_RS07000 or HMPREF9518_RS06995) or HMPREF9518_RS07000.
- Water + Nicotinamide => Nicotinate + Ammonium in the cytosol. nicotinamidase (EC 3.5.1.19), encoded by HMPREF9518_RS08055.
- proton + Nicotinate + 5-Phospho-alpha-D-ribose 1-diphosphate => Nicotinate D-ribonucleotide + Diphosphate in the cytosol. NAPRTase (EC 2.4.2.11), encoded by HMPREF9518_RS12075.
- ATP + proton + Nicotinate D-ribonucleotide => Deamino-NAD+ + Diphosphate in the cytosol. Nicotinate-Nucleotide Adenylyltransferase (EC 2.7.7.1, 2.7.7.18), encoded by HMPREF9518_RS04625.
- ATP + Deamino-NAD+ + Ammonium => AMP + proton + Nicotinamide adenine dinucleotide + Diphosphate in the cytosol. NAD synthase (nh3) (EC 6.3.1.5, 6.3.5.1), encoded by HMPREF9518_RS12080.
- 5,6-Dimethylbenzimidazole + Nicotinate D-ribonucleotide => N1-(5-Phospho-alpha-D-ribosyl)-5,6-dimethylbenzimidazole + proton + Nicotinate in the cytosol. Nicotinate-nucleotide dimethylbenzimidazole phosphoribosyltransferase (EC 2.4.2.21), no gene assigned.
- proton + Nicotinate + alpha-D-Ribose 1-phosphate <=> Nicotinate D-ribonucleoside + hydrogenphosphate in the cytosol. nucleotide phosphatase (EC 2.4.2.1), encoded by HMPREF9518_RS07000 or HMPREF9518_RS06995.
- Water + Nicotinate D-ribonucleotide => Nicotinate D-ribonucleoside + hydrogenphosphate in the cytosol. Nicotinate D-Ribonucleotide Phosphohydrolase (EC 3.1.3.-, 3.1.3.5), encoded by HMPREF9518_RS07470.

Genes: HMPREF9518_RS11880, HMPREF9518_RS12080, HMPREF9518_RS12075, HMPREF9518_RS08055, HMPREF9518_RS04625, HMPREF9518_RS07000, HMPREF9518_RS06995, HMPREF9518_RS16530, HMPREF9518_RS07470